Vitamin B2 metabolism in Bifidobacterium longum longum ATCC 55813
Subsystem of AGORA 1.03 Bifidobacterium longum longum ATCC 55813, a genome-scale metabolic model of Bifidobacterium longum longum ATCC 55813. It holds 6 reactions and 7 genes.

reaction | equation | compartment | EC | gene rule | PMID
FERO: Ferroxidase | 4 Fe2+ + 4 proton + O2 → 4 Fe3+ + 2 Water | cytosol | 1.16.3.1 | 548480.3.peg.1544 | -
GTPDPK: GTP diphosphokinase | ATP + GTP → AMP + Guanosine 3-diphosphate 5-triphosphate + proton | cytosol | 2.7.6.5 | 548480.3.peg.1466 | -
NTD5_a: 5-Nucleotidase (dTMP) | Water + NMN → hydrogenphosphate + N-Ribosylnicotinamide | cytosol | 3.1.3.35, 3.1.3.5, 3.1.3.89 | 548480.3.peg.848 or (548480.3.peg.858 and 548480.3.peg.859) | -
RBFK: Riboflavin Kinase | ATP + Riboflavin → ADP + FMN + proton | cytosol | 2.7.1.26 | 548480.3.peg.627 | -
FMNAT: FMN Adenylyltransferase | ATP + FMN + proton → Flavin adenine dinucleotide oxidized + Diphosphate | cytosol | 2.7.7.2 | 548480.3.peg.627 | -
FMNRx2: FMN reductase | FMN + proton + Nicotinamide adenine dinucleotide phosphate - reduced → Reduced FMN + Nicotinamide adenine dinucleotide phosphate | cytosol | 1.5.1.-, 1.5.1.38, 1.5.1.39 | 548480.3.peg.973 | -

Genes: 548480.3.peg.1544, 548480.3.peg.627, 548480.3.peg.973, 548480.3.peg.1466, 548480.3.peg.848, 548480.3.peg.858, 548480.3.peg.859